One subsystem of Path2Models BMID000000142154, a genome-scale metabolic model of Chlamydia trachomatis L2b/Canada1: 27 reactions and 31 genes.
The model assigns no subsystems; reactions are grouped by the KEGG pathway of their KEGG reaction, so a group may be only a fragment of its pathway. Arrows are two-way because the pipeline did not curate directions.

1. D-glyceraldehyde-3-phosphate:NAD+ oxidoreductase (phosphorylating), EC 1.2.1.12, 1.2.1.13, 1.2.1.59
   H(+) + NADH(2-) + 3-phosphonato-D-glyceroyl phosphate(4-) <=> D-glyceraldehyde 3-phosphate + NAD(+) + phosphate  (intracellular)
   Genes: L2BCAN1_00532

2. D-glyceraldehyde-3-phosphate aldose-ketose-isomerase, EC 5.3.1.1
   glycerone phosphate <=> D-glyceraldehyde 3-phosphate  (intracellular)
   Genes: L2BCAN1_00339 or MetaCyc_GJU4_346_MONOMER

3. D-glyceraldehyde-3-phosphate:NADP+ oxidoreductase (phosphorylating), EC 1.2.1.13, 1.2.1.59
   H(+) + 3-phosphonato-D-glyceroyl phosphate(4-) + NADPH <=> NADP(+) + D-glyceraldehyde 3-phosphate + phosphate  (intracellular)
   Genes: L2BCAN1_00532 or MetaCyc_GJU4_536_MONOMER

4. D-fructose-1,6-bisphosphate D-glyceraldehyde-3-phosphate-lyase (glycerone-phosphate-forming), EC 4.1.2.13
   D-fructofuranose 1,6-bisphosphate(4-) <=> D-glyceraldehyde 3-phosphate + glycerone phosphate  (intracellular)
   Genes: MetaCyc_GJU4_226_MONOMER

5. D-glyceraldehyde 3-phosphate:NADP+ oxidoreductase, EC 1.2.1.9
   H2O + NADP(+) + D-glyceraldehyde 3-phosphate <=> 2 H(+) + 3-phospho-D-glycerate + NADPH  (intracellular)
   Genes: MetaCyc_GJU4_536_MONOMER

6. 2-Phospho-D-glycerate 2,3-phosphomutase, EC 5.4.2.1, 5.4.2.4
   3-phospho-D-glycerate <=> 2-phospho-D-glycerate  (intracellular)
   Genes: L2BCAN1_00764 or MetaCyc_GJU4_763_MONOMER

7. 2-phospho-D-glycerate hydro-lyase (phosphoenolpyruvate-forming), EC 4.2.1.11
   H2O + phosphoenolpyruvate <=> 2-phospho-D-glycerate  (intracellular)
   Genes: L2BCAN1_00615 or MetaCyc_GJU4_618_MONOMER

8. ATP:3-phospho-D-glycerate 1-phosphotransferase, EC 2.7.2.3
   3-phosphonato-D-glyceroyl phosphate(4-) + ADP <=> 3-phospho-D-glycerate + ATP  (intracellular)
   Genes: L2BCAN1_00734 or MetaCyc_GJU4_733_MONOMER

9. enzyme N6-(dihydrolipoyl)lysine:NAD+ oxidoreductase, EC 1.8.1.4
   H(+) + NADH(2-) + Enzyme N6-(lipoyl)lysine <=> dihydrolipoylprotein + NAD(+)  (intracellular)
   Genes: L2BCAN1_00585 or L2BCAN1_00056 or L2BCAN1_00057 or L2BCAN1_00416 or L2BCAN1_00353 or L2BCAN1_00252 or L2BCAN1_00253 or L2BCAN1_00254

10. acetyl-CoA:enzyme N6-(dihydrolipoyl)lysine S-acetyltransferase, EC 2.3.1.12
   dihydrolipoylprotein + acetyl-CoA(4-) <=> CoA + [Dihydrolipoyllysine-residue acetyltransferase] S-acetyldihydrolipoyllysine  (intracellular)
   Genes: L2BCAN1_00254 or L2BCAN1_00252 or L2BCAN1_00253 or L2BCAN1_00585

11. R03270, EC 1.2.4.1
   H(+) + [Dihydrolipoyllysine-residue acetyltransferase] S-acetyldihydrolipoyllysine + Thiamine diphosphate <=> 2-Hydroxyethyl-ThPP + Enzyme N6-(lipoyl)lysine  (intracellular)
   Genes: L2BCAN1_00252 or L2BCAN1_00253 or L2BCAN1_00254 or L2BCAN1_00585

12. pyruvate:thiamin diphosphate acetaldehydetransferase (decarboxylating), EC 1.2.4.1, 2.2.1.6, 4.1.1.1
   H(+) + H(+) + pyruvate + Thiamine diphosphate <=> CO(2) + 2-Hydroxyethyl-ThPP  (intracellular)
   Genes: L2BCAN1_00252 or L2BCAN1_00253 or L2BCAN1_00254 or L2BCAN1_00585 or MetaCyc_GJU4_259_MONOMER or MetaCyc_GJU4_260_MONOMER or MetaCyc_GJU4_261_MONOMER

13. GTP:oxaloacetate carboxy-lyase (adding GTP;phosphoenolpyruvate-forming), EC 4.1.1.32
   H(+) + oxaloacetate + GTP <=> CO(2) + GDP(2-) + phosphoenolpyruvate  (intracellular)
   Genes: L2BCAN1_00752 or MetaCyc_GJU4_751_MONOMER

14. ITP:oxaloacetate carboxy-lyase (adding ITP; phosphoenolpyruvate-forming), EC 4.1.1.32, 4.1.1.49
   H(+) + CO(2) + phosphoenolpyruvate + IDP <=> ITP(3-) + oxaloacetate  (intracellular)
   Genes: L2BCAN1_00752

15. ATP:oxaloacetate carboxy-lyase (transphosphorylating;phosphoenolpyruvate-forming), EC 4.1.1.49
   CO(2) + ADP + phosphoenolpyruvate <=> ATP + oxaloacetate  (intracellular)
   Genes: L2BCAN1_00752 or MetaCyc_GJU4_751_MONOMER

16. pyruvate:ferredoxin 2-oxidoreductase (CoA-acetylating), EC 1.2.7.-, 1.2.7.1
   H(+) + CO(2) + reduced ferredoxin + acetyl-CoA(4-) <=> CoA + oxidized ferredoxin + pyruvate  (intracellular)
   Genes: L2BCAN1_00252 or L2BCAN1_00253 or L2BCAN1_00254 or L2BCAN1_00585

17. ATP:pyruvate 2-O-phosphotransferase, EC 2.7.1.40
   pyruvate + ATP <=> H(+) + ADP + phosphoenolpyruvate  (intracellular)
   Genes: L2BCAN1_00344 or L2BCAN1_00526 or MetaCyc_GJU4_351_MONOMER

18. (S)-Lactate:NAD+ oxidoreductase, EC 1.1.1.27
   H(+) + NADH(2-) + pyruvate <=> (S)-lactate + NAD(+)  (intracellular)

19. ATP:D-fructose-6-phosphate 1-phosphotransferase, EC 2.7.1.11
   H(+) + D-fructofuranose 1,6-bisphosphate(4-) + ADP <=> ATP + beta-D-fructofuranose 6-phosphate(2-)  (intracellular)
   Genes: L2BCAN1_00208

20. alpha-D-Glucose 6-phosphate ketol-isomerase, EC 5.3.1.9
   beta-D-fructofuranose 6-phosphate(2-) <=> alpha-D-glucose 6-phosphate(2-)  (intracellular)
   Genes: L2BCAN1_00393 or MetaCyc_GJU4_399_MONOMER

21. alpha-D-Glucose 6-phosphate ketol-isomerase, EC 5.1.3.15, 5.3.1.9
   alpha-D-glucose 6-phosphate(2-) <=> beta-D-glucose 6-phosphate(2-)  (intracellular)
   Genes: L2BCAN1_00393

22. D-glucose-6-phosphate aldose-ketose-isomerase, EC 5.3.1.9
   beta-D-fructofuranose 6-phosphate(2-) <=> beta-D-glucose 6-phosphate(2-)  (intracellular)
   Genes: L2BCAN1_00393 or MetaCyc_GJU4_399_MONOMER

23. ATP:beta-D-glucose 6-phosphotransferase, EC 2.7.1.1, 2.7.1.2
   H(+) + beta-D-glucose 6-phosphate(2-) + ADP <=> beta-D-glucose + ATP  (intracellular)

24. D-glucose 1-epimerase, EC 5.1.3.3
   beta-D-glucose <=> alpha-D-glucose  (intracellular)

25. alpha-D-Glucose 1-phosphate 1,6-phosphomutase, EC 5.4.2.10, 5.4.2.2, 5.4.2.5, 5.4.2.6, 5.4.2.8
   alpha-D-glucose 6-phosphate(2-) <=> alpha-D-glucose 1-phosphate(2-)  (intracellular)
   Genes: MetaCyc_GJU4_309_MONOMER

26. D-Fructose-1,6-bisphosphate 1-phosphohydrolase, EC 3.1.3.11
   H2O + D-fructofuranose 1,6-bisphosphate(4-) <=> beta-D-fructofuranose 6-phosphate(2-) + phosphate  (intracellular)
   Genes: L2BCAN1_00208

27. ADP:D-fructose-6-phosphate 1-phosphotransferase, EC 2.7.1.146
   H(+) + AMP + D-fructofuranose 1,6-bisphosphate(4-) <=> ADP + beta-D-fructofuranose 6-phosphate(2-)  (intracellular)
   Genes: L2BCAN1_00208

Subsystem: Glycolysis / Gluconeogenesis